# De Novo Triacylglycerol Biosynthesis TG(16:1(9Z)/18:2(9Z,12Z)/18:3(6Z,9Z,12Z)) (SMP0089580, PW090600)

Organism: Rattus norvegicus
Category: Metabolic

## Summary
A triglyceride (TG, triacylglycerol, TAG, or triacylglyceride) is an ester derived from glycerol and three fatty acids. Triglycerides are the main constituents of body fat in humans and other animals, as well as vegetable fat. They are also present in the blood to enable the bidirectional transference of adipose fat and blood glucose from the liver, and are a major component of human skin oils (Wikipedia). De novo biosynthesis of triglycerides is also known as the phosphatidic acid pathway, and it is mainly associated with the liver and adipose tissue. All membrane-localized enzymes are coloured dark green in the image. First, dihydroxyacetone phosphate (or glycerone phosphate) from glycolysis is used by the cytosolic enzyme glycerol-3-phosphate dehydrogenase [NAD(+)] to synthesize sn-glycerol 3-phosphate. Second, the mitochondrial outer membrane enzyme glycerol-3-phosphate acyltransferase esterifies an acyl-group to the sn-1 position of sn-glycerol 3-phosphate to form 1-acyl-sn-glycerol 3-phosphate (lysophosphatidic acid or LPA). The next three steps are localized to the endoplasmic reticulum membrane. The enzyme 1-acyl-sn-glycerol-3-phosphate acyltransferase converts LPA into phosphatidic acid (1,2-diacyl-sn-glycerol 3-phosphate) by esterifying an acyl-group to the sn-2 position of the glycerol backbone. Next, magnesium-dependent phosphatidate phosphatase catalyzes the conversion of phosphatidic acid into diacylglycerol. Last, the enzyme diacylglycerol O-acyltransferase synthesizes triacylglycerol from diacylglycerol and a fatty acyl-CoA.

## Reactions
1. NADH + Dihydroxyacetone phosphate + Hydrogen Ion => NAD + Glycerol 3-phosphate; catalysed by Glycerol-3-phosphate dehydrogenase [NAD(+)], cytoplasmic (Gpd1l)
2. Palmitoleyl-CoA + Glycerol 3-phosphate => Coenzyme A + LPA(16:1(9Z)/0:0); catalysed by Glycerol-3-phosphate acyltransferase 2, mitochondrial (Gpat2)
3. Transport: LPA(16:1(9Z)/0:0) [Mitochondrial Outer Membrane] => LPA(16:1(9Z)/0:0) [Endoplasmic Reticulum Membrane]
4. Linoleoyl-CoA + LPA(16:1(9Z)/0:0) => Coenzyme A + PA(16:1(9Z)/18:2(9Z,12Z)); catalysed by 1-acylglycerol-3-phosphate O-acyltransferase 1
5. PA(16:1(9Z)/18:2(9Z,12Z)) + Water => DG(16:1(9Z)/18:2(9Z,12Z)/0:0) + Phosphate; catalysed by Lipin 2
6. gamma-Linolenoyl-CoA + DG(16:1(9Z)/18:2(9Z,12Z)/0:0) => Coenzyme A + TG(16:1(9Z)/18:2(9Z,12Z)/18:3(6Z,9Z,12Z)); catalysed by Diacylglycerol O-acyltransferase (Dgat1)

## Linked pathways
Glycolysis via Dihydroxyacetone phosphate

## Proteins
Glycerol-3-phosphate dehydrogenase [NAD(+)] (Gpd1l, D3ZAP9); Glycerol-3-phosphate acyltransferase 2, mitochondrial (Gpat2, D3ZI76); 1-acylglycerol-3-phosphate O-acyltransferase 1; Lipin 2; Diacylglycerol O-acyltransferase 1 (Dgat1, Q9ERM3)

## Metabolites
Coenzyme A; DG(16:1(9Z)/18:2(9Z,12Z)/0:0); Dihydroxyacetone phosphate; Glycerol 3-phosphate; Hydrogen Ion; LPA(16:1(9Z)/0:0); Linoleoyl-CoA; NAD; NADH; PA(16:1(9Z)/18:2(9Z,12Z)); Palmitoleyl-CoA; Phosphate; TG(16:1(9Z)/18:2(9Z,12Z)/18:3(6Z,9Z,12Z)); Water; gamma-Linolenoyl-CoA